AGORA2 Salmonella enterica subsp enterica serovar Newport str CVM 21559: Heme synthesis
Organism: Salmonella enterica subsp enterica serovar Newport str CVM 21559
9 reactions and 11 genes.

reaction | equation | compartment | EC | gene rule | PMID
FCLTc: Ferrochelatase, Cytosol | Fe2+ + Protoporphyrin -> 2 proton + Protoheme | cytosol | - | SEEN559_RS34450 | -
HEMEOS: Heme O synthase | Farnesyl diphosphate + Water + Protoheme -> Heme O + Diphosphate | cytosol | 2.5.1.- | SEEN559_RS34695 | -
G1SAT: glutamate-1-semialdehyde aminotransferase | L-Glutamate 1-semialdehyde <-> 5-Amino-4-oxopentanoate | cytosol | 5.4.3.8 | SEEN559_RS44065 | -
PPBNGS: Porphobilinogen Synthase | 2 5-Amino-4-oxopentanoate -> 2 Water + proton + Porphobilinogen | cytosol | 4.2.1.24 | SEEN559_RS35035 | -
HMBS: Hydroxymethylbilane Synthase | Water + 4 Porphobilinogen -> Hydroxymethylbilane + 4 Ammonium | cytosol | 2.5.1.61, 4.3.1.8 | SEEN559_RS39290 | -
UPP3S: Uroporphyrinogen-Iii Synthase | Hydroxymethylbilane -> Water + Uroporphyrinogen III | cytosol | 4.2.1.75 | (SEEN559_RS39285 or WP_000025496.1) or (WP_000107080.1 or SEEN559_RS35045) | -
UPPDC1: Uroporphyrinogen Decarboxylase (Uroporphyrinogen Iii) | 4 proton + Uroporphyrinogen III -> 4 Carbon dioxide + Coproporphyrinogen III | cytosol | 4.1.1.37 | SEEN559_RS42395 | -
CPPPGO: Coproporphyrinogen Oxidase (O2 Required) | Coproporphyrinogen III + 2 proton + O2 -> 2 Carbon dioxide + 2 Water + Protoporphyrinogen IX | cytosol | 1.3.3.3 | SEEN559_RS26120 | -
UPPDC2b: uroporphyrinogen decarboxylase (uroporphyrinogen I) | UroporphyrinogenI + 4 proton -> 4 Carbon dioxide + Coproporphyrinogen I | cytosol | 4.1.1.37 | SEEN559_RS42395 | -